AGORA 1.03 Lactobacillus helveticus DSM 20075: Transport, extracellular
Organism: Lactobacillus helveticus DSM 20075
116 reactions and 77 genes.

- 4-Aminobenzoate [extracellular space] + H+ [extracellular space] -> 4-Aminobenzoate [cytosol] + H+ [cytosol]. 4-aminobenzoic acid transport via proton symport, no gene assigned.
- acetaldehyde [extracellular space] <-> acetaldehyde [cytosol]. Acetaldehyde Reversible Transport, no gene assigned.
- acetate [extracellular space] + H+ [extracellular space] <-> acetate [cytosol] + H+ [cytosol]. Acetate Reversible Transport via Proton Symport, no gene assigned.
- Adenosine [extracellular space] + H+ [extracellular space] <-> Adenosine [cytosol] + H+ [cytosol]. Adenosine Transport Cnt3, no gene assigned.
- L-alanyl-L-aspartate [extracellular space] + ATP [cytosol] + H2O [cytosol] -> ADP [cytosol] + L-alanyl-L-aspartate [cytosol] + H+ [cytosol] + phosphate [cytosol]. L-alanyl-L-aspartate transport via ABC system, encoded by (585520.4.peg.1615 and 585520.4.peg.1616 and 585520.4.peg.1617 and 585520.4.peg.1619 and 585520.4.peg.1620) or (585520.4.peg.1727 and 585520.4.peg.1728 and 585520.4.peg.1729 and 585520.4.peg.1730) or 585520.4.peg.1873 or (585520.4.peg.383 and 585520.4.peg.384 and 585520.4.peg.387 and 585520.4.peg.388 and 585520.4.peg.389).
- L-alanyl-L-glutamine [extracellular space] + ATP [cytosol] + H2O [cytosol] -> ADP [cytosol] + L-alanyl-L-glutamine [cytosol] + H+ [cytosol] + phosphate [cytosol]. L-alanyl-L-glutamine transport via ABC system, encoded by (585520.4.peg.1615 and 585520.4.peg.1616 and 585520.4.peg.1617 and 585520.4.peg.1619 and 585520.4.peg.1620) or (585520.4.peg.1727 and 585520.4.peg.1728 and 585520.4.peg.1729 and 585520.4.peg.1730) or 585520.4.peg.1873 or (585520.4.peg.383 and 585520.4.peg.384 and 585520.4.peg.387 and 585520.4.peg.388 and 585520.4.peg.389).
- L-alanyl-L-glutamate [extracellular space] + ATP [cytosol] + H2O [cytosol] -> ADP [cytosol] + L-alanyl-L-glutamate [cytosol] + H+ [cytosol] + phosphate [cytosol]. L-alanyl-L-glutamate transport via ABC system, encoded by (585520.4.peg.1615 and 585520.4.peg.1616 and 585520.4.peg.1617 and 585520.4.peg.1619 and 585520.4.peg.1620) or (585520.4.peg.1727 and 585520.4.peg.1728 and 585520.4.peg.1729 and 585520.4.peg.1730) or 585520.4.peg.1873 or (585520.4.peg.383 and 585520.4.peg.384 and 585520.4.peg.387 and 585520.4.peg.388 and 585520.4.peg.389).
- L-alanylglycine [extracellular space] + ATP [cytosol] + H2O [cytosol] -> ADP [cytosol] + L-alanylglycine [cytosol] + H+ [cytosol] + phosphate [cytosol]. L-alanylglycine transport via ABC system, encoded by (585520.4.peg.1615 and 585520.4.peg.1616 and 585520.4.peg.1617 and 585520.4.peg.1619 and 585520.4.peg.1620) or (585520.4.peg.1727 and 585520.4.peg.1728 and 585520.4.peg.1729 and 585520.4.peg.1730) or 585520.4.peg.1873 or (585520.4.peg.383 and 585520.4.peg.384 and 585520.4.peg.387 and 585520.4.peg.388 and 585520.4.peg.389).
- L-alanyl-L-histidine [extracellular space] + ATP [cytosol] + H2O [cytosol] -> ADP [cytosol] + L-alanyl-L-histidine [cytosol] + H+ [cytosol] + phosphate [cytosol]. L-alanyl-L-histidine transport via ABC system, encoded by (585520.4.peg.1615 and 585520.4.peg.1616 and 585520.4.peg.1617 and 585520.4.peg.1619 and 585520.4.peg.1620) or (585520.4.peg.1727 and 585520.4.peg.1728 and 585520.4.peg.1729 and 585520.4.peg.1730) or 585520.4.peg.1873 or (585520.4.peg.383 and 585520.4.peg.384 and 585520.4.peg.387 and 585520.4.peg.388 and 585520.4.peg.389).
- L-alanyl-L-leucine [extracellular space] + ATP [cytosol] + H2O [cytosol] -> ADP [cytosol] + L-alanyl-L-leucine [cytosol] + H+ [cytosol] + phosphate [cytosol]. L-alanyl-L-leucine transport via ABC system, encoded by (585520.4.peg.1615 and 585520.4.peg.1616 and 585520.4.peg.1617 and 585520.4.peg.1619 and 585520.4.peg.1620) or (585520.4.peg.1727 and 585520.4.peg.1728 and 585520.4.peg.1729 and 585520.4.peg.1730) or 585520.4.peg.1873 or (585520.4.peg.383 and 585520.4.peg.384 and 585520.4.peg.387 and 585520.4.peg.388 and 585520.4.peg.389).
- L-alanyl-L-threonine [extracellular space] + ATP [cytosol] + H2O [cytosol] -> ADP [cytosol] + L-alanyl-L-threonine [cytosol] + H+ [cytosol] + phosphate [cytosol]. L-alanyl-L-threonine transport via ABC system, encoded by (585520.4.peg.1615 and 585520.4.peg.1616 and 585520.4.peg.1617 and 585520.4.peg.1619 and 585520.4.peg.1620) or (585520.4.peg.1727 and 585520.4.peg.1728 and 585520.4.peg.1729 and 585520.4.peg.1730) or 585520.4.peg.1873 or (585520.4.peg.383 and 585520.4.peg.384 and 585520.4.peg.387 and 585520.4.peg.388 and 585520.4.peg.389).
- L-alanine [extracellular space] + H+ [extracellular space] <-> L-alanine [cytosol] + H+ [cytosol]. L-Alanine Reversible Transport via Proton Symport, no gene assigned.
- Arbutin [extracellular space] + Phosphoenolpyruvate [cytosol] -> Arbutin 6-phosphate [cytosol] + pyruvate [cytosol]. arbutin transport via PEP:Pyr PTS, encoded by 585520.4.peg.1782 and 585520.4.peg.1783 and 585520.4.peg.702.
- L-arabinose [extracellular space] + ATP [cytosol] + H2O [cytosol] -> ADP [cytosol] + L-arabinose [cytosol] + H+ [cytosol] + phosphate [cytosol]. L-arabinose transport via ABC system (EC 3.6.3.17), encoded by 585520.4.peg.148.
- L-argininium(1+) [extracellular space] + ATP [cytosol] + H2O [cytosol] -> ADP [cytosol] + L-argininium(1+) [cytosol] + H+ [cytosol] + phosphate [cytosol]. L-arginine transport via ABC system (EC 3.6.3.21), no gene assigned.
- L-asparagine [extracellular space] + H+ [extracellular space] <-> L-asparagine [cytosol] + H+ [cytosol]. L-asparagine reversible transport via proton symport, no gene assigned.
- L-aspartate(1-) [extracellular space] + H+ [extracellular space] <-> L-aspartate(1-) [cytosol] + H+ [cytosol]. L-aspartate reversible transport via proton symport, no gene assigned.
- ATP [cytosol] + Biotin [extracellular space] + H2O [cytosol] -> ADP [cytosol] + Biotin [cytosol] + H+ [cytosol] + phosphate [cytosol]. Biotin transport via ABC system, encoded by 585520.4.peg.211.
- ATP [cytosol] + calcium(2+) [extracellular space] + H2O [cytosol] -> ADP [cytosol] + calcium(2+) [cytosol] + H+ [cytosol] + phosphate [cytosol]. calcium transport via ABC system (EC 3.6.3, 3.6.3.8), no gene assigned.
- ATP [cytosol] + Cadmium [cytosol] + H2O [cytosol] -> ADP [cytosol] + Cadmium [extracellular space] + H+ [cytosol] + phosphate [cytosol]. cadmium transport out via ABC system (EC 3.6.3.3, 3.6.3.46), encoded by 585520.4.peg.188 or 585520.4.peg.74.
- Cadmium [cytosol] + H+ [extracellular space] + potassium [extracellular space] <-> Cadmium [extracellular space] + H+ [cytosol] + potassium [cytosol]. cadmium transport out via antiport, reversible, encoded by 585520.4.peg.557.
- potassium [extracellular space] <-> potassium [cytosol]. potassium transport via uniport reversible (facilitated diffusion), encoded by 585520.4.peg.1749.
- H+ [extracellular space] + potassium [extracellular space] + Zinc [cytosol] <-> H+ [cytosol] + potassium [cytosol] + Zinc [extracellular space]. Zinc transport out via antiport, encoded by 585520.4.peg.557.
- ATP [cytosol] + H2O [cytosol] + Zinc [extracellular space] -> ADP [cytosol] + H+ [cytosol] + phosphate [cytosol] + Zinc [cytosol]. zinc transport via ABC system (EC 3.6.3.5), encoded by (585520.4.peg.1290 and 585520.4.peg.1437 and 585520.4.peg.1438) or (585520.4.peg.1437 and 585520.4.peg.1438 and 585520.4.peg.1439).
- cellobiose [extracellular space] + Phosphoenolpyruvate [cytosol] -> 6-Phospho-beta-D-glucosyl-(1,4)-D-glucose [cytosol] + pyruvate [cytosol]. cellobiose transport via PEPPyr PTS, encoded by 585520.4.peg.953 and 585520.4.peg.954.
- ATP [cytosol] + L-cysteinylglycine [extracellular space] + H2O [cytosol] -> ADP [cytosol] + L-cysteinylglycine [cytosol] + H+ [cytosol] + phosphate [cytosol]. L-cysteinylglycine transport via ABC system, encoded by (585520.4.peg.1615 and 585520.4.peg.1616 and 585520.4.peg.1617 and 585520.4.peg.1619 and 585520.4.peg.1620) or (585520.4.peg.1727 and 585520.4.peg.1728 and 585520.4.peg.1729 and 585520.4.peg.1730) or 585520.4.peg.1873 or (585520.4.peg.383 and 585520.4.peg.384 and 585520.4.peg.387 and 585520.4.peg.388 and 585520.4.peg.389).
- CO2 [extracellular space] <-> CO2 [cytosol]. CO2 Transporter via Diffusion, no gene assigned.
- L-cysteine [extracellular space] + H+ [extracellular space] <-> L-cysteine [cytosol] + H+ [cytosol]. L-cysteine reversible transport via proton symport, no gene assigned.
- ATP [cytosol] + Co2+ [extracellular space] + H2O [cytosol] -> ADP [cytosol] + Co2+ [cytosol] + H+ [cytosol] + phosphate [cytosol]. Cobalt transport via ABC system, no gene assigned.
- D-alanine [extracellular space] + H+ [extracellular space] <-> D-alanine [cytosol] + H+ [cytosol]. D-Alanine Transport via Proton Symport, encoded by 585520.4.peg.101 or 585520.4.peg.101 or 585520.4.peg.1159 or 585520.4.peg.1159 or 585520.4.peg.453 or 585520.4.peg.453.
- ATP [cytosol] + Dextrin [extracellular space] + H2O [cytosol] -> ADP [cytosol] + Dextrin [cytosol] + H+ [cytosol] + phosphate [cytosol]. Dextrin uptake via ABC transporter, no gene assigned.
- Dephospho-CoA [extracellular space] + 2 H+ [extracellular space] -> Dephospho-CoA [cytosol] + 2 H+ [cytosol]. Dephospho-CoA transporter, irreversible, no gene assigned.
- H+ [extracellular space] + D-serine [extracellular space] <-> H+ [cytosol] + D-serine [cytosol]. d_Serine transport via proton symport, encoded by 585520.4.peg.101 or 585520.4.peg.1159 or 585520.4.peg.453.
- H+ [extracellular space] + (R)-lactate [extracellular space] <-> H+ [cytosol] + (R)-lactate [cytosol]. D-Lactate Transport via Proton Symport, no gene assigned.
- ethanol [extracellular space] <-> ethanol [cytosol]. Ethanol Reversible Transport, no gene assigned.
- ATP [cytosol] + Fe2+ [extracellular space] + H2O [cytosol] -> ADP [cytosol] + Fe2+ [cytosol] + H+ [cytosol] + phosphate [cytosol]. iron (II) transport via ABC system, no gene assigned.
- ATP [cytosol] + Fe3+ [extracellular space] + H2O [cytosol] -> ADP [cytosol] + Fe3+ [cytosol] + H+ [cytosol] + phosphate [cytosol]. iron (III) transport via ABC system (EC 3.6.3.30), no gene assigned.
- Folate [cytosol] -> Folate [extracellular space]. Folate secretion, no gene assigned.
- Formate [extracellular space] <-> Formate [cytosol]. formate transport via diffusion, no gene assigned.
- D-Fructose [extracellular space] + Phosphoenolpyruvate [cytosol] -> D-Fructose 1-phosphate [cytosol] + pyruvate [cytosol]. D-fructose transport via PEP:Pyr PTS, encoded by 585520.4.peg.1441 and 585520.4.peg.1782 and 585520.4.peg.1783.
- Fumarate [cytosol] <-> Fumarate [extracellular space]. Fumarate transport via diffusion, no gene assigned.
- ATP [cytosol] + D-Galactose [extracellular space] + H2O [cytosol] -> ADP [cytosol] + D-Galactose [cytosol] + H+ [cytosol] + phosphate [cytosol]. D-galactose transport via ABC system (EC 3.6.3.17), no gene assigned.
- ATP [cytosol] + D-glucose [extracellular space] + H2O [cytosol] -> ADP [cytosol] + D-glucose [cytosol] + H+ [cytosol] + phosphate [cytosol]. D-glucose transport via ABC system (EC 3.6.3.17), encoded by 585520.4.peg.148.
- ATP [cytosol] + L-glutamine [extracellular space] + H2O [cytosol] -> ADP [cytosol] + L-glutamine [cytosol] + H+ [cytosol] + phosphate [cytosol]. L-glutamine transport via ABC system (EC 3.6.3.21), encoded by 585520.4.peg.1073 or 585520.4.peg.1218.
- L-glutamate(1-) [extracellular space] + H+ [extracellular space] <-> L-glutamate(1-) [cytosol] + H+ [cytosol]. L-glutamate transport via proton symport, reversible, no gene assigned.
- ATP [cytosol] + Glycyl-L-asparagine [extracellular space] + H2O [cytosol] -> ADP [cytosol] + Glycyl-L-asparagine [cytosol] + H+ [cytosol] + phosphate [cytosol]. Glycyl-L-asparagine transport via ABC system, encoded by (585520.4.peg.1615 and 585520.4.peg.1616 and 585520.4.peg.1617 and 585520.4.peg.1619 and 585520.4.peg.1620) or (585520.4.peg.1727 and 585520.4.peg.1728 and 585520.4.peg.1729 and 585520.4.peg.1730) or 585520.4.peg.1873 or (585520.4.peg.383 and 585520.4.peg.384 and 585520.4.peg.387 and 585520.4.peg.388 and 585520.4.peg.389).
- ATP [cytosol] + Glycyl-L-aspartate [extracellular space] + H2O [cytosol] -> ADP [cytosol] + Glycyl-L-aspartate [cytosol] + H+ [cytosol] + phosphate [cytosol]. Glycyl-L-aspartate transport via ABC system, encoded by (585520.4.peg.1615 and 585520.4.peg.1616 and 585520.4.peg.1617 and 585520.4.peg.1619 and 585520.4.peg.1620) or (585520.4.peg.1727 and 585520.4.peg.1728 and 585520.4.peg.1729 and 585520.4.peg.1730) or 585520.4.peg.1873 or (585520.4.peg.383 and 585520.4.peg.384 and 585520.4.peg.387 and 585520.4.peg.388 and 585520.4.peg.389).
- ATP [cytosol] + Glycerol 3-phosphate [extracellular space] + H2O [cytosol] -> ADP [cytosol] + Glycerol 3-phosphate [cytosol] + H+ [cytosol] + phosphate [cytosol]. sn-Glycerol 3-phosphate transport via ABC system (EC 3.6.3.20), encoded by 585520.4.peg.1214 or 585520.4.peg.1822 or (585520.4.peg.1838 and 585520.4.peg.1840 and 585520.4.peg.1842).
- ATP [cytosol] + Gly-Cys [extracellular space] + H2O [cytosol] -> ADP [cytosol] + Gly-Cys [cytosol] + H+ [cytosol] + phosphate [cytosol]. Gly-Cys ABC transporter, encoded by (585520.4.peg.1615 and 585520.4.peg.1616 and 585520.4.peg.1617 and 585520.4.peg.1619 and 585520.4.peg.1620) or (585520.4.peg.1727 and 585520.4.peg.1728 and 585520.4.peg.1729 and 585520.4.peg.1730) or 585520.4.peg.1873 or (585520.4.peg.383 and 585520.4.peg.384 and 585520.4.peg.387 and 585520.4.peg.388 and 585520.4.peg.389).
- Glycerol [cytosol] <-> Glycerol [extracellular space]. Glycerol Transport via Channel, encoded by 585520.4.peg.1239.
- ATP [cytosol] + Glycyl-L-glutamine [extracellular space] + H2O [cytosol] -> ADP [cytosol] + Glycyl-L-glutamine [cytosol] + H+ [cytosol] + phosphate [cytosol]. Glycyl-L-glutamine transport via ABC system, encoded by (585520.4.peg.1615 and 585520.4.peg.1616 and 585520.4.peg.1617 and 585520.4.peg.1619 and 585520.4.peg.1620) or (585520.4.peg.1727 and 585520.4.peg.1728 and 585520.4.peg.1729 and 585520.4.peg.1730) or 585520.4.peg.1873 or (585520.4.peg.383 and 585520.4.peg.384 and 585520.4.peg.387 and 585520.4.peg.388 and 585520.4.peg.389).
- ATP [cytosol] + Glycyl-L-glutamate [extracellular space] + H2O [cytosol] -> ADP [cytosol] + Glycyl-L-glutamate [cytosol] + H+ [cytosol] + phosphate [cytosol]. Glycyl-L-glutamate transport via ABC system, encoded by (585520.4.peg.1615 and 585520.4.peg.1616 and 585520.4.peg.1617 and 585520.4.peg.1619 and 585520.4.peg.1620) or (585520.4.peg.1727 and 585520.4.peg.1728 and 585520.4.peg.1729 and 585520.4.peg.1730) or 585520.4.peg.1873 or (585520.4.peg.383 and 585520.4.peg.384 and 585520.4.peg.387 and 585520.4.peg.388 and 585520.4.peg.389).
- Glycylleucine [extracellular space] + H+ [extracellular space] -> Glycylleucine [cytosol] + H+ [cytosol]. Transport of Glycylleucine by the Apical Pept1 Amino Acid Transporters, encoded by (585520.4.peg.1615 and 585520.4.peg.1616 and 585520.4.peg.1617 and 585520.4.peg.1619 and 585520.4.peg.1620) or (585520.4.peg.1727 and 585520.4.peg.1728 and 585520.4.peg.1729 and 585520.4.peg.1730) or 585520.4.peg.1873 or (585520.4.peg.383 and 585520.4.peg.384 and 585520.4.peg.387 and 585520.4.peg.388 and 585520.4.peg.389).
- ATP [cytosol] + Glycyl-L-methionine [extracellular space] + H2O [cytosol] -> ADP [cytosol] + Glycyl-L-methionine [cytosol] + H+ [cytosol] + phosphate [cytosol]. Glycyl-L-methionine transport via ABC system, encoded by (585520.4.peg.1615 and 585520.4.peg.1616 and 585520.4.peg.1617 and 585520.4.peg.1619 and 585520.4.peg.1620) or (585520.4.peg.1727 and 585520.4.peg.1728 and 585520.4.peg.1729 and 585520.4.peg.1730) or 585520.4.peg.1873 or (585520.4.peg.383 and 585520.4.peg.384 and 585520.4.peg.387 and 585520.4.peg.388 and 585520.4.peg.389).
- ATP [cytosol] + Glycylphenylalanine [extracellular space] + H2O [cytosol] -> ADP [cytosol] + Glycylphenylalanine [cytosol] + H+ [cytosol] + phosphate [cytosol]. Glycyl-L-phenylalanine transport via ABC system, encoded by (585520.4.peg.1615 and 585520.4.peg.1616 and 585520.4.peg.1617 and 585520.4.peg.1619 and 585520.4.peg.1620) or (585520.4.peg.1727 and 585520.4.peg.1728 and 585520.4.peg.1729 and 585520.4.peg.1730) or 585520.4.peg.1873 or (585520.4.peg.383 and 585520.4.peg.384 and 585520.4.peg.387 and 585520.4.peg.388 and 585520.4.peg.389).
- ATP [cytosol] + Glycylproline [extracellular space] + H2O [cytosol] -> ADP [cytosol] + Glycylproline [cytosol] + H+ [cytosol] + phosphate [cytosol]. Glycyl-L-proline transport via ABC system, encoded by (585520.4.peg.1615 and 585520.4.peg.1616 and 585520.4.peg.1617 and 585520.4.peg.1619 and 585520.4.peg.1620) or (585520.4.peg.1727 and 585520.4.peg.1728 and 585520.4.peg.1729 and 585520.4.peg.1730) or 585520.4.peg.1873 or (585520.4.peg.383 and 585520.4.peg.384 and 585520.4.peg.387 and 585520.4.peg.388 and 585520.4.peg.389).
- ATP [cytosol] + Glycyl-L-tyrosine [extracellular space] + H2O [cytosol] -> ADP [cytosol] + Glycyl-L-tyrosine [cytosol] + H+ [cytosol] + phosphate [cytosol]. Glycyl-L-tyrosine transport via ABC system, encoded by (585520.4.peg.1615 and 585520.4.peg.1616 and 585520.4.peg.1617 and 585520.4.peg.1619 and 585520.4.peg.1620) or (585520.4.peg.1727 and 585520.4.peg.1728 and 585520.4.peg.1729 and 585520.4.peg.1730) or 585520.4.peg.1873 or (585520.4.peg.383 and 585520.4.peg.384 and 585520.4.peg.387 and 585520.4.peg.388 and 585520.4.peg.389).
- Glycine [extracellular space] + H+ [extracellular space] <-> Glycine [cytosol] + H+ [cytosol]. Glycine Reversible Transport via Proton Symport, encoded by 585520.4.peg.101 or 585520.4.peg.1159 or 585520.4.peg.453.
- H2O [extracellular space] <-> H2O [cytosol]. H2O Transport via Diffusion, no gene assigned.
- ATP [cytosol] + H2O [cytosol] + Hg2+ [cytosol] -> ADP [cytosol] + H+ [cytosol] + Hg2+ [extracellular space] + phosphate [cytosol]. Mercury (Hg+2) ABC transporter, encoded by 585520.4.peg.188 or 585520.4.peg.74.
- H+ [extracellular space] + L-histidine [extracellular space] <-> H+ [cytosol] + L-histidine [cytosol]. L-histidine reversible transport via proton symport, no gene assigned.
- Hypoxanthine [extracellular space] <-> Hypoxanthine [cytosol]. Hypoxanthine Transport, encoded by 585520.4.peg.48 or (585520.4.peg.50 and 585520.4.peg.53).
- H+ [extracellular space] + L-isoleucine [extracellular space] <-> H+ [cytosol] + L-isoleucine [cytosol]. L-isoleucine reversible transport via proton symport, encoded by 585520.4.peg.1037.
- H+ [extracellular space] + indole-3-acetate [extracellular space] <-> H+ [cytosol] + indole-3-acetate [cytosol]. Indole-3-acetate transport in via proton symport reversible, no gene assigned.
- ATP [cytosol] + H2O [cytosol] + Lactose [extracellular space] -> ADP [cytosol] + H+ [cytosol] + Lactose [cytosol] + phosphate [cytosol]. lactose transport via ABC system (import), no gene assigned.
- H+ [extracellular space] + L-leucine [extracellular space] <-> H+ [cytosol] + L-leucine [cytosol]. L-leucine reversible transport via proton symport, encoded by 585520.4.peg.1037.
- ATP [cytosol] + H2O [cytosol] + L-lysinium(1+) [extracellular space] -> ADP [cytosol] + H+ [cytosol] + L-lysinium(1+) [cytosol] + phosphate [cytosol]. L-lysine transport via ABC system (EC 3.6.3.21), no gene assigned.
- H+ [extracellular space] + (S)-lactate [extracellular space] <-> H+ [cytosol] + (S)-lactate [cytosol]. L-Lactate Reversible Transport via Proton Symport, encoded by 585520.4.peg.1432 and 585520.4.peg.1433 and 585520.4.peg.1434.
- ATP [cytosol] + H2O [cytosol] + Maltohexaose [extracellular space] -> ADP [cytosol] + H+ [cytosol] + Maltohexaose [cytosol] + phosphate [cytosol]. maltohexaose transport via ABC system, encoded by 585520.4.peg.149 and 585520.4.peg.150 and 585520.4.peg.151.
- ATP [cytosol] + H2O [cytosol] + maltotriose [extracellular space] -> ADP [cytosol] + H+ [cytosol] + maltotriose [cytosol] + phosphate [cytosol]. Maltotriose transport via ABC system (EC 3.6.3), encoded by 585520.4.peg.149 and 585520.4.peg.150 and 585520.4.peg.151.
- ATP [cytosol] + H2O [cytosol] + Maltose [extracellular space] -> ADP [cytosol] + H+ [cytosol] + Maltose [cytosol] + phosphate [cytosol]. maltose transport via ABC system (EC 3.6.3.19), encoded by 585520.4.peg.148 and 585520.4.peg.149 and 585520.4.peg.150 and 585520.4.peg.151.
- ATP [cytosol] + H2O [cytosol] + mannotriose (beta-1,4) [extracellular space] -> ADP [cytosol] + H+ [cytosol] + mannotriose (beta-1,4) [cytosol] + phosphate [cytosol]. mannotriose transport via ABC transporter, no gene assigned.
- D-Mannose [extracellular space] + Phosphoenolpyruvate [cytosol] -> D-Mannose 6-phosphate [cytosol] + pyruvate [cytosol]. D-mannose transport via PEP:Pyr PTS, encoded by 585520.4.peg.1164 and 585520.4.peg.1165 and 585520.4.peg.1166 and 585520.4.peg.1782 and 585520.4.peg.1783.
- ATP [cytosol] + H2O [cytosol] + L-methionyl-L-alanine [extracellular space] -> ADP [cytosol] + H+ [cytosol] + L-methionyl-L-alanine [cytosol] + phosphate [cytosol]. L-methionyl-L-alanine transport via ABC system, encoded by (585520.4.peg.1615 and 585520.4.peg.1616 and 585520.4.peg.1617 and 585520.4.peg.1619 and 585520.4.peg.1620) or (585520.4.peg.1727 and 585520.4.peg.1728 and 585520.4.peg.1729 and 585520.4.peg.1730) or 585520.4.peg.1873 or (585520.4.peg.383 and 585520.4.peg.384 and 585520.4.peg.387 and 585520.4.peg.388 and 585520.4.peg.389).
- ATP [cytosol] + H2O [cytosol] + D-Methionine [extracellular space] -> ADP [cytosol] + H+ [cytosol] + D-Methionine [cytosol] + phosphate [cytosol]. D-methionine transport via ABC system, encoded by 585520.4.peg.934 and 585520.4.peg.936.
- ATP [cytosol] + H2O [cytosol] + L-Methionine Sulfoxide [extracellular space] -> ADP [cytosol] + H+ [cytosol] + L-Methionine Sulfoxide [cytosol] + phosphate [cytosol]. L-methionine S-oxide transport via ABC system, encoded by 585520.4.peg.934 and 585520.4.peg.936.
- L-Methionine Sulfoxide + Reduced thioredoxin <-> H2O + L-methionine + Oxidized thioredoxin in the cytosol. L-methionine-S-oxide reductase, reversible, encoded by 585520.4.peg.797.
- ATP [cytosol] + H2O [cytosol] + L-methionine-R-sulfoxide [extracellular space] -> ADP [cytosol] + H+ [cytosol] + L-methionine-R-sulfoxide [cytosol] + phosphate [cytosol]. L-methionine R-oxide transport via ABC system, encoded by 585520.4.peg.934 and 585520.4.peg.936.
- ATP [cytosol] + H2O [cytosol] + L-methionine [extracellular space] -> ADP [cytosol] + H+ [cytosol] + L-methionine [cytosol] + phosphate [cytosol]. L-methionine transport via ABC system, encoded by 585520.4.peg.934 and 585520.4.peg.936.
- ATP [cytosol] + H2O [cytosol] + magnesium [extracellular space] -> ADP [cytosol] + H+ [cytosol] + magnesium [cytosol] + phosphate [cytosol]. magnesium transport via ABC system (EC 3.6.3.2), no gene assigned.
- ATP [cytosol] + H2O [cytosol] + Mn2+ [extracellular space] -> ADP [cytosol] + H+ [cytosol] + Mn2+ [cytosol] + phosphate [cytosol]. manganese transport via ABC system (EC 3.6.3.35), no gene assigned.
- 5-Methyltetrahydrofolate [cytosol] -> 5-Methyltetrahydrofolate [extracellular space]. Transport of Thf, Extracellular, no gene assigned.
- H+ [cytosol] + Nicotinate [cytosol] <-> H+ [extracellular space] + Nicotinate [extracellular space]. Nicotinic acid transport by proton symport reversible, no gene assigned.
- H+ [extracellular space] + Sodium [cytosol] <-> H+ [cytosol] + Sodium [extracellular space]. Sodium Proton Antiporter (H:Na Is 1:1), encoded by 585520.4.peg.73.
- Ammonium [extracellular space] <-> Ammonium [cytosol]. Transport of Ammonium ion, encoded by 585520.4.peg.49.
- H2O [cytosol] + NMN [extracellular space] -> H+ [cytosol] + Nicotinamide [cytosol] + alpha-D-Ribose 5-phosphate [cytosol]. NMN transport via NMN glycohydrolase (EC 3.2.2.14), no gene assigned.
- O2 [extracellular space] <-> O2 [cytosol]. O2 Transport (Diffusion), no gene assigned.
- ATP [cytosol] + H2O [cytosol] + Lead [cytosol] -> ADP [cytosol] + H+ [cytosol] + Lead [extracellular space] + phosphate [cytosol]. Lead (Pb+2) ABC transporter, encoded by 585520.4.peg.188 or 585520.4.peg.74.
- H+ [extracellular space] + L-phenylalanine [extracellular space] <-> H+ [cytosol] + L-phenylalanine [cytosol]. L-phenylalanine reversible transport via proton symport, no gene assigned.
- ATP [cytosol] + H2O [cytosol] + phosphate [extracellular space] -> ADP [cytosol] + H+ [cytosol] + 2 phosphate [cytosol]. phosphate transport via ABC system (EC 3.6.3.27), encoded by 585520.4.peg.584 and 585520.4.peg.585 and 585520.4.peg.586 and 585520.4.peg.587 and 585520.4.peg.588.
- ATP [cytosol] + H2O [cytosol] + (R)-Pantothenate [extracellular space] -> ADP [cytosol] + H+ [cytosol] + phosphate [cytosol] + (R)-Pantothenate [cytosol]. Pantothenate transport via ECF transporter, no gene assigned.
- H+ [extracellular space] + L-proline [extracellular space] <-> H+ [cytosol] + L-proline [cytosol]. L-Proline Reversible Transport via Proton Symport, no gene assigned.
- ATP [cytosol] + H2O [cytosol] + Putrescine [extracellular space] -> ADP [cytosol] + H+ [cytosol] + phosphate [cytosol] + Putrescine [cytosol]. Putrescine-ABC transport (EC 3.6.3.31), encoded by 585520.4.peg.688 and 585520.4.peg.689 and 585520.4.peg.690 and 585520.4.peg.691.
- Pyridoxal [extracellular space] <-> Pyridoxal [cytosol]. Transport of Pyridoxal, no gene assigned.
- H+ [extracellular space] + Riboflavin [extracellular space] <-> H+ [cytosol] + Riboflavin [cytosol]. riboflavin transport in via proton symport reversible, encoded by 585520.4.peg.847 and 585520.4.peg.848.
- Phosphoenolpyruvate [cytosol] + Salicin [extracellular space] -> pyruvate [cytosol] + Salicin 6-phosphate [cytosol]. salicin transport via PEP:Pyr PTS, encoded by 585520.4.peg.1782 and 585520.4.peg.1783 and 585520.4.peg.702.
- Phosphoenolpyruvate [cytosol] + D-glucitol [extracellular space] -> pyruvate [cytosol] + D-Sorbitol 6-phosphate [cytosol]. D sorbitol transport via PEPPyr PTS, encoded by 585520.4.peg.1782 and 585520.4.peg.1783 and 585520.4.peg.642.
- H+ [extracellular space] + L-serine [extracellular space] <-> H+ [cytosol] + L-serine [cytosol]. L-serine reversible transport via proton symport, encoded by 585520.4.peg.101 or 585520.4.peg.1159 or 585520.4.peg.453.
- H+ [extracellular space] + sulfate [extracellular space] <-> H+ [cytosol] + sulfate [cytosol]. sulfate transport in via proton symport, no gene assigned.
- ATP [cytosol] + H2O [cytosol] + Spermidine [extracellular space] -> ADP [cytosol] + H+ [cytosol] + phosphate [cytosol] + Spermidine [cytosol]. spermidine transport via ABC system (EC 3.6.3.31), encoded by 585520.4.peg.688 and 585520.4.peg.689 and 585520.4.peg.690 and 585520.4.peg.691.
- ATP [cytosol] + H2O [cytosol] + Stachyose [extracellular space] -> ADP [cytosol] + H+ [cytosol] + phosphate [cytosol] + Stachyose [cytosol]. stachyose transport via ABC system (import), no gene assigned.
- H+ [extracellular space] + Succinate [extracellular space] <-> H+ [cytosol] + Succinate [cytosol]. succinate transport via proton symport, no gene assigned.
- 5,6,7,8-Tetrahydrofolate [cytosol] -> 5,6,7,8-Tetrahydrofolate [extracellular space]. Tetrahydrofolate secretion, no gene assigned.
- ATP [cytosol] + H2O [cytosol] + Thiamin [extracellular space] -> ADP [cytosol] + H+ [cytosol] + phosphate [cytosol] + Thiamin [cytosol]. thiamine transport via ABC system, encoded by 585520.4.peg.280 and 585520.4.peg.281.
- H+ [extracellular space] + L-threonine [extracellular space] <-> H+ [cytosol] + L-threonine [cytosol]. L-threonine reversible transport via proton symport, no gene assigned.
- Thymidine [extracellular space] <-> Thymidine [cytosol]. Thymidine transport reversible, no gene assigned.
- Phosphoenolpyruvate [cytosol] + Trehalose [extracellular space] -> pyruvate [cytosol] + alpha,alpha-Trehalose 6-phosphate [cytosol]. trehalose transport via PEP:Pyr PTS (EC 2.7.1.69), encoded by 585520.4.peg.1782 and 585520.4.peg.1783 and 585520.4.peg.802.
- H+ [extracellular space] + L-tryptophan [extracellular space] <-> H+ [cytosol] + L-tryptophan [cytosol]. L-tryptophan reversible transport via proton symport, no gene assigned.
- H+ [extracellular space] + L-tyrosine [extracellular space] <-> H+ [cytosol] + L-tyrosine [cytosol]. L-tyrosine reversible transport via proton symport, no gene assigned.
- H+ [extracellular space] + uracil [extracellular space] -> H+ [cytosol] + uracil [cytosol]. uracil transport in via proton symport, encoded by 585520.4.peg.1081.
- Urea [extracellular space] <-> Urea [cytosol]. Urea Transport via Facilitate Diffusion, no gene assigned.
- H+ [extracellular space] + L-valine [extracellular space] <-> H+ [cytosol] + L-valine [cytosol]. L-valine reversible transport via proton symport, encoded by 585520.4.peg.1037.
- H+ [extracellular space] + Xanthine [extracellular space] <-> H+ [cytosol] + Xanthine [cytosol]. xanthine transport in via proton symport, encoded by 585520.4.peg.422.
- Chloride [extracellular space] <-> Chloride [cytosol]. Major Facilitator(MFS) TCDB:2.A.1.14.6, no gene assigned.
- ATP [cytosol] + Cu2+ [extracellular space] + H2O [cytosol] -> ADP [cytosol] + Cu2+ [cytosol] + H+ [cytosol] + phosphate [cytosol]. Copper transport via ABC system (EC 3.6.3.4), encoded by 585520.4.peg.188 or 585520.4.peg.74.
- ATP [cytosol] + Cu2+ [cytosol] + H2O [cytosol] -> ADP [cytosol] + Cu2+ [extracellular space] + H+ [cytosol] + phosphate [cytosol]. Copper export via ATPase (EC 3.6.3, 3.6.3.4), encoded by 585520.4.peg.188 or 585520.4.peg.74.

Genes: 585520.4.peg.1615, 585520.4.peg.1616, 585520.4.peg.1617, 585520.4.peg.1619, 585520.4.peg.1620, 585520.4.peg.1727, 585520.4.peg.1728, 585520.4.peg.1729, 585520.4.peg.1730, 585520.4.peg.1873, 585520.4.peg.383, 585520.4.peg.384, 585520.4.peg.387, 585520.4.peg.388, 585520.4.peg.389, 585520.4.peg.1782, 585520.4.peg.1783, 585520.4.peg.702, 585520.4.peg.148, 585520.4.peg.211, 585520.4.peg.188, 585520.4.peg.74, 585520.4.peg.557, 585520.4.peg.953, 585520.4.peg.954, 585520.4.peg.101, 585520.4.peg.1159, 585520.4.peg.453, 585520.4.peg.1441, 585520.4.peg.1073, 585520.4.peg.1218, 585520.4.peg.1214, 585520.4.peg.1822, 585520.4.peg.1838, 585520.4.peg.1840, 585520.4.peg.1842, 585520.4.peg.1239, 585520.4.peg.48, 585520.4.peg.50, 585520.4.peg.53, 585520.4.peg.1037, 585520.4.peg.1749, 585520.4.peg.1432, 585520.4.peg.1433, 585520.4.peg.1434, 585520.4.peg.149, 585520.4.peg.150, 585520.4.peg.151, 585520.4.peg.1164, 585520.4.peg.1165, 585520.4.peg.1166, 585520.4.peg.934, 585520.4.peg.936, 585520.4.peg.797, 585520.4.peg.73, 585520.4.peg.49, 585520.4.peg.584, 585520.4.peg.585, 585520.4.peg.586, 585520.4.peg.587, 585520.4.peg.588, 585520.4.peg.688, 585520.4.peg.689, 585520.4.peg.690, 585520.4.peg.691, 585520.4.peg.847, 585520.4.peg.848, 585520.4.peg.642, 585520.4.peg.280, 585520.4.peg.281, 585520.4.peg.802, 585520.4.peg.1081, 585520.4.peg.422, 585520.4.peg.1290, 585520.4.peg.1437, 585520.4.peg.1438, 585520.4.peg.1439